One subsystem of Stanieria-Cyanosphaera (paromita98/RECONSTRUCTION-OF-GENOME-SCALE-METABOLIC-MODEL), a genome-scale metabolic model of Stanieria cyanosphaera: 16 reactions and 2 genes.

1. UTP:alpha-D-glucose-1-phosphate uridylyltransferase, EC 2.7.7.64, 2.7.7.9
   UTP + Glucose-1-phosphate <-> PPi + UDP-glucose  (cytosol)

2. UDPglucose:D-fructose 2-alpha-D-glucosyltransferase, EC 2.4.1.13
   UDP-glucose + D-Fructose <-> UDP + Sucrose  (cytosol)
   Genes: NC_019748_1_996591_994255

3. NDP-glucose:D-fructose 2-alpha-D-glucosyltransferase, EC 2.4.1.13
   D-Fructose + NDP-glucose <-> NDP + Sucrose  (cytosol)
   Genes: NC_019748_1_996591_994255

4. ADP-glucose:D-fructose 2-alpha-D-glucosyltransferase, EC 2.4.1.13
   ADP + Sucrose <-> D-Fructose + ADPglucose  (cytosol)
   Genes: NC_019748_1_996591_994255

5. ATP:D-fructose 6-phosphotransferase, EC 2.7.1.4
   ATP + D-Fructose -> H+ + ADP + D-fructose-6-phosphate  (cytosol)

6. D-glucose-6-phosphate aldose-ketose-isomerase, EC 5.3.1.9
   D-glucose-6-phosphate <-> D-fructose-6-phosphate  (cytosol)
   Genes: NC_019748_1_2183164_2184684

7. beta-D-Glucose 6-phosphate ketol-isomerase, EC 5.3.1.9
   beta-D-Glucose 6-phosphate <-> D-fructose-6-phosphate  (cytosol)
   Genes: NC_019748_1_2183164_2184684

8. ATP:D-fructose 6-phosphotransferase, EC 2.7.1.4
   ATP + D-Fructose -> H+ + ADP + 6-O-phosphonato-beta-D-fructofuranose  (cytosol)

9. alpha-D-Glucose 6-phosphate ketol-isomerase, EC 5.3.1.9
   6-O-phosphonato-alpha-D-glucopyranose <-> 6-O-phosphonato-beta-D-fructofuranose  (cytosol)
   Genes: NC_019748_1_2183164_2184684

10. alpha-D-Glucose 1-phosphate 1,6-phosphomutase, EC 5.4.2.2, 2.7.5.1
   Glucose-1-phosphate <-> D-glucose-6-phosphate  (cytosol)

11. alpha-D-Glucose 6-phosphate ketol-isomerase, EC 5.3.1.9
   D-glucose-6-phosphate <-> beta-D-Glucose 6-phosphate  (cytosol)
   Genes: NC_019748_1_2183164_2184684

12. alpha-D-glucose 1,6-phosphomutase, EC 5.4.2.2, 2.7.5.1
   Glucose-1-phosphate <-> beta-D-Glucose 6-phosphate  (cytosol)

13. D-Ribose 1,5-phosphomutase, EC 5.4.2.2, 2.7.5.1
   Ribose 1-phosphate <-> ribose-5-phosphate  (cytosol)

14. alpha-D-Hexose 1-phosphate 1,6-phosphomutase, EC 5.4.2.2, 2.7.5.1
   alpha-D-Hexose 1-phosphate <-> alpha-D-Hexose 6-phosphate  (cytosol)

15. D-Ribose 1,5-phosphomutase, EC 5.4.2.2, 2.7.5.1
   Ribose 1-phosphate <-> alpha-D-Ribose 5-phosphate  (cytosol)

16. ATP:D-fructose 6-phosphotransferase, EC 2.7.1.4
   ATP + FRUCTOSE -> H+ + ADP + 6-O-phosphonato-beta-D-fructofuranose  (cytosol)

Subsystem: sucrose degradation II (sucrose synthase)